Pathway: Sulfur relay system - Amycolatopsis sp. EV170708-02-1
KEGG pathway amye04122
Organism: Amycolatopsis sp. EV170708-02-1 (Prokaryotes > Bacteria > Actinomycetota > Amycolatopsis)
Projected from a reference pathway through KEGG orthologs, so not all of it need apply to this organism.
Class: Genetic Information Processing > Folding, sorting and degradation

## Interactions and regulation (reference wiring, genes placed by orthology)
* MJQ72_18205 [iscS] activates MJQ72_04930 [TST]/MJQ72_43695 [TST].
* MJQ72_12355 [moaD]/MJQ72_13130 [moaD]/MJQ72_17180 [moaD] binds moeZ.
* MJQ72_12355 [moaD]/MJQ72_13130 [moaD]/MJQ72_17180 [moaD] activates MJQ72_13115 [MOCS2B].
* MJQ72_18205 [iscS] activates moeZ.

## Genes
* MJQ72_18205: cysteine desulfurase [K04487; EC 2.8.1.7]
* MJQ72_04930: sulfurtransferase [K01011; EC 2.8.1.1, 2.8.1.2]
* MJQ72_43695: sulfurtransferase [K01011; EC 2.8.1.1, 2.8.1.2]
* mnmA (MJQ72_18210): (GenBank) tRNA 2-thiouridine(34) synthase MnmA [K00566; EC 2.8.1.13]
* MJQ72_13115: molybdenum cofactor biosynthesis protein MoaE [K03635; EC 2.8.1.12]
* moaA (MJQ72_13135): (GenBank) GTP 3',8-cyclase MoaA [K03639; EC 4.1.99.22]
* MJQ72_12355: MoaD/ThiS family protein [K03636]
* MJQ72_13130: MoaD/ThiS family protein [K03636]
* MJQ72_17180: MoaD/ThiS family protein [K03636]
* moeZ (MJQ72_35940): (GenBank) adenylyltransferase/sulfurtransferase MoeZ [K21147; EC 2.7.7.80, 2.7.7.-, 2.8.1.11, 2.8.1.-]
* moaC (MJQ72_13105): (GenBank) cyclic pyranopterin monophosphate synthase MoaC [K03637; EC 4.6.1.17]
* thiS (MJQ72_12795): (GenBank) sulfur carrier protein ThiS [K03154]
* MJQ72_17185: cysteine synthase [K21148; EC 2.5.1.113]
* MJQ72_17175: M67 family metallopeptidase [K21140; EC 3.13.1.6]
